Reactions with no subsystem in an organism or community that the file does not name (part 97 of 106)
Subsystem of modelKMX_Inulinase (edkerk/pcSecYeastSpecies), a genome-scale metabolic model of an organism or community that the file does not name. It holds 17131 reactions and 738 genes.

16432. r_KLMA_20492_subunit_degradation
   154 ATP + 154 H2O + KLMA 20492 subunit → 154 H+ + 154 ADP + 154 phosphate + 3 L-glycine + 8 L-serine + 3 L-glutamate + 5 L-aspartate + 17 L-alanine + 8 L-asparagine + 19 L-arginine + 2 L-threonine + 4 L-cysteine + 3 L-methionine + 4 L-leucine + 10 L-valine + 6 L-isoleucine + 12 L-lysine + 8 L-proline + 3 L-histidine + L-phenylalanine + 4 L-tyrosine  (cytoplasm)

16433. KLMA_20495 folding into c
   KLMA 20495 peptide → KLMA 20495 folding  (cytoplasm)

16434. KLMA_20495 Misfolding
   KLMA 20495 folding → KLMA 20495 misfolding  (cytoplasm)

16435. KLMA_20495 Misfolding
   KLMA 20495 misfolding → KLMA 20495 subunit  (cytoplasm)

16436. r_KLMA_20495_subunit_degradation
   156 ATP + 156 H2O + KLMA 20495 subunit → 156 H+ + 156 ADP + 156 phosphate + 6 L-glycine + 7 L-serine + 11 L-glutamate + 4 L-glutamine + 7 L-aspartate + 6 L-alanine + 5 L-asparagine + 3 L-arginine + 13 L-threonine + L-tryptophan + 2 L-methionine + 7 L-leucine + 11 L-valine + 6 L-isoleucine + 14 L-lysine + 4 L-proline + 2 L-histidine + 6 L-phenylalanine + 6 L-tyrosine  (cytoplasm)

16437. KLMA_20525 folding into c
   KLMA 20525 peptide → KLMA 20525 folding  (cytoplasm)

16438. KLMA_20525 Misfolding
   KLMA 20525 folding → KLMA 20525 misfolding  (cytoplasm)

16439. KLMA_20525 Misfolding
   KLMA 20525 misfolding → KLMA 20525 subunit  (cytoplasm)

16440. r_KLMA_20525_subunit_degradation
   484 ATP + 484 H2O + KLMA 20525 subunit → 484 H+ + 484 ADP + 484 phosphate + 13 L-glycine + 18 L-serine + 25 L-glutamate + 14 L-glutamine + 28 L-aspartate + 18 L-alanine + 21 L-asparagine + 26 L-arginine + 14 L-threonine + 4 L-cysteine + 7 L-tryptophan + 13 L-methionine + 32 L-leucine + 27 L-valine + 19 L-isoleucine + 27 L-lysine + 15 L-proline + 10 L-histidine + 17 L-phenylalanine + 26 L-tyrosine  (cytoplasm)

16441. KLMA_20540 folding into c
   KLMA 20540 peptide → KLMA 20540 folding  (cytoplasm)

16442. KLMA_20540 Misfolding
   KLMA 20540 folding → KLMA 20540 misfolding  (cytoplasm)

16443. KLMA_20540 Misfolding
   KLMA 20540 misfolding → KLMA 20540 subunit  (cytoplasm)

16444. r_KLMA_20540_subunit_degradation
   326 ATP + 326 H2O + KLMA 20540 subunit → 326 H+ + 326 ADP + 326 phosphate + 17 L-glycine + 18 L-serine + 23 L-glutamate + 11 L-glutamine + 13 L-aspartate + 23 L-alanine + 9 L-asparagine + 12 L-arginine + 22 L-threonine + L-tryptophan + 5 L-methionine + 25 L-leucine + 12 L-valine + 17 L-isoleucine + 17 L-lysine + 5 L-proline + 2 L-histidine + 4 L-phenylalanine + 16 L-tyrosine  (cytoplasm)

16445. KLMA_20558 folding into c
   KLMA 20558 peptide → KLMA 20558 folding  (cytoplasm)

16446. KLMA_20558 Misfolding
   KLMA 20558 folding → KLMA 20558 misfolding  (cytoplasm)

16447. KLMA_20558 Misfolding
   KLMA 20558 misfolding → KLMA 20558 subunit  (cytoplasm)

16448. r_KLMA_20558_subunit_degradation
   176 ATP + 176 H2O + KLMA 20558 subunit → 176 H+ + 176 ADP + 176 phosphate + 8 L-glycine + 4 L-serine + 10 L-glutamate + 4 L-glutamine + 2 L-aspartate + 12 L-alanine + 4 L-asparagine + 8 L-arginine + 8 L-threonine + L-tryptophan + 2 L-methionine + 7 L-leucine + 15 L-valine + 6 L-isoleucine + 22 L-lysine + 6 L-proline + 5 L-histidine + 9 L-phenylalanine + 4 L-tyrosine  (cytoplasm)

16449. KLMA_20590 folding into c
   KLMA 20590 peptide → KLMA 20590 folding  (cytoplasm)

16450. KLMA_20590 Misfolding
   KLMA 20590 folding → KLMA 20590 misfolding  (cytoplasm)

16451. KLMA_20590 Misfolding
   KLMA 20590 misfolding → KLMA 20590 subunit  (cytoplasm)

16452. r_KLMA_20590_subunit_degradation
   141 ATP + 141 H2O + KLMA 20590 subunit → 141 H+ + 141 ADP + 141 phosphate + 11 L-glycine + 8 L-serine + 17 L-glutamate + 2 L-glutamine + 6 L-aspartate + 27 L-alanine + L-asparagine + 2 L-threonine + 3 L-methionine + 9 L-leucine + 4 L-valine + 6 L-isoleucine + 7 L-lysine + 2 L-proline + 3 L-phenylalanine + 2 L-tyrosine  (cytoplasm)

16453. KLMA_20656 folding into c
   KLMA 20656 peptide → KLMA 20656 folding  (cytoplasm)

16454. KLMA_20656 Misfolding
   KLMA 20656 folding → KLMA 20656 misfolding  (cytoplasm)

16455. KLMA_20656 Misfolding
   KLMA 20656 misfolding → KLMA 20656 subunit  (cytoplasm)

16456. r_KLMA_20656_subunit_degradation
   551 ATP + 551 H2O + KLMA 20656 subunit → 551 H+ + 551 ADP + 551 phosphate + 15 L-glycine + 30 L-serine + 31 L-glutamate + 21 L-glutamine + 29 L-aspartate + 34 L-alanine + 16 L-asparagine + 12 L-arginine + 26 L-threonine + 7 L-cysteine + L-tryptophan + 15 L-methionine + 57 L-leucine + 16 L-valine + 25 L-isoleucine + 38 L-lysine + 7 L-proline + 8 L-histidine + 15 L-phenylalanine + 22 L-tyrosine  (cytoplasm)

16457. KLMA_20661 folding into c
   KLMA 20661 peptide → KLMA 20661 folding  (cytoplasm)

16458. KLMA_20661 Misfolding
   KLMA 20661 folding → KLMA 20661 misfolding  (cytoplasm)

16459. KLMA_20661 Misfolding
   KLMA 20661 misfolding → KLMA 20661 subunit  (cytoplasm)

16460. r_KLMA_20661_subunit_degradation
   325 ATP + 325 H2O + KLMA 20661 subunit → 325 H+ + 325 ADP + 325 phosphate + 23 L-glycine + 19 L-serine + 16 L-glutamate + 9 L-glutamine + 14 L-aspartate + 22 L-alanine + 7 L-asparagine + 10 L-arginine + 16 L-threonine + 2 L-tryptophan + 5 L-methionine + 23 L-leucine + 18 L-valine + 15 L-isoleucine + 18 L-lysine + 12 L-proline + 4 L-histidine + 9 L-phenylalanine + 9 L-tyrosine  (cytoplasm)

16461. KLMA_20742 folding into c
   KLMA 20742 peptide → KLMA 20742 folding  (cytoplasm)

16462. KLMA_20742 Misfolding
   KLMA 20742 folding → KLMA 20742 misfolding  (cytoplasm)

16463. KLMA_20742 Misfolding
   KLMA 20742 misfolding → KLMA 20742 subunit  (cytoplasm)

16464. r_KLMA_20742_subunit_degradation
   308 ATP + 308 H2O + KLMA 20742 subunit → 308 H+ + 308 ADP + 308 phosphate + 17 L-glycine + 11 L-serine + 23 L-glutamate + 5 L-glutamine + 8 L-aspartate + 26 L-alanine + 6 L-asparagine + 19 L-arginine + 11 L-threonine + L-cysteine + 7 L-methionine + 17 L-leucine + 24 L-valine + 16 L-isoleucine + 20 L-lysine + 9 L-proline + 3 L-histidine + 8 L-phenylalanine + 7 L-tyrosine  (cytoplasm)

16465. KLMA_20760 folding into c
   KLMA 20760 peptide → KLMA 20760 folding  (cytoplasm)

16466. KLMA_20760 Misfolding
   KLMA 20760 folding → KLMA 20760 misfolding  (cytoplasm)

16467. KLMA_20760 Misfolding
   KLMA 20760 misfolding → KLMA 20760 subunit  (cytoplasm)

16468. r_KLMA_20760_subunit_degradation
   1484 ATP + 1484 H2O + KLMA 20760 subunit → 1484 H+ + 1484 ADP + 1484 phosphate + 64 L-glycine + 82 L-serine + 107 L-glutamate + 49 L-glutamine + 73 L-aspartate + 74 L-alanine + 62 L-asparagine + 52 L-arginine + 49 L-threonine + 12 L-cysteine + 11 L-tryptophan + 24 L-methionine + 119 L-leucine + 75 L-valine + 76 L-isoleucine + 79 L-lysine + 53 L-proline + 20 L-histidine + 37 L-phenylalanine + 25 L-tyrosine  (cytoplasm)

16469. KLMA_20762 folding into c
   KLMA 20762 peptide → KLMA 20762 folding  (cytoplasm)

16470. KLMA_20762 Misfolding
   KLMA 20762 folding → KLMA 20762 misfolding  (cytoplasm)

16471. KLMA_20762 Misfolding
   KLMA 20762 misfolding → KLMA 20762 subunit  (cytoplasm)

16472. r_KLMA_20762_subunit_degradation
   137 ATP + 137 H2O + KLMA 20762 subunit → 137 H+ + 137 ADP + 137 phosphate + 9 L-glycine + 4 L-serine + 3 L-glutamate + 10 L-glutamine + L-aspartate + 7 L-alanine + L-asparagine + 7 L-arginine + 8 L-threonine + 5 L-cysteine + 3 L-methionine + 7 L-leucine + 5 L-valine + L-isoleucine + 23 L-lysine + L-proline + 4 L-histidine + 4 L-phenylalanine + 4 L-tyrosine  (cytoplasm)

16473. KLMA_20783 folding into c
   KLMA 20783 peptide → KLMA 20783 folding  (cytoplasm)

16474. KLMA_20783 Misfolding
   KLMA 20783 folding → KLMA 20783 misfolding  (cytoplasm)

16475. KLMA_20783 Misfolding
   KLMA 20783 misfolding → KLMA 20783 subunit  (cytoplasm)

16476. r_KLMA_20783_subunit_degradation
   148 ATP + 148 H2O + KLMA 20783 subunit → 148 H+ + 148 ADP + 148 phosphate + 8 L-glycine + 13 L-serine + 5 L-glutamate + 3 L-glutamine + 6 L-alanine + 7 L-asparagine + 9 L-arginine + 3 L-threonine + L-cysteine + L-tryptophan + 4 L-methionine + 7 L-leucine + 12 L-valine + 6 L-isoleucine + 11 L-lysine + 6 L-proline + 2 L-histidine + 5 L-phenylalanine + 6 L-tyrosine  (cytoplasm)

16477. KLMA_20810 folding into c
   KLMA 20810 peptide → KLMA 20810 folding  (cytoplasm)

16478. KLMA_20810 Misfolding
   KLMA 20810 folding → KLMA 20810 misfolding  (cytoplasm)

16479. KLMA_20810 Misfolding
   KLMA 20810 misfolding → KLMA 20810 subunit  (cytoplasm)

16480. r_KLMA_20810_subunit_degradation
   1111 ATP + 1111 H2O + KLMA 20810 subunit → 1111 H+ + 1111 ADP + 1111 phosphate + 33 L-glycine + 93 L-serine + 41 L-glutamate + 34 L-glutamine + 49 L-aspartate + 34 L-alanine + 70 L-asparagine + 18 L-arginine + 63 L-threonine + 9 L-cysteine + 11 L-tryptophan + 13 L-methionine + 102 L-leucine + 62 L-valine + 54 L-isoleucine + 60 L-lysine + 29 L-proline + 17 L-histidine + 38 L-phenylalanine + 26 L-tyrosine  (cytoplasm)

16481. KLMA_30059 folding into c
   KLMA 30059 peptide → KLMA 30059 folding  (cytoplasm)

16482. KLMA_30059 Misfolding
   KLMA 30059 folding → KLMA 30059 misfolding  (cytoplasm)

16483. KLMA_30059 Misfolding
   KLMA 30059 misfolding → KLMA 30059 subunit  (cytoplasm)

16484. r_KLMA_30059_subunit_degradation
   1929 ATP + 1929 H2O + KLMA 30059 subunit → 1929 H+ + 1929 ADP + 1929 phosphate + 78 L-glycine + 150 L-serine + 143 L-glutamate + 42 L-glutamine + 97 L-aspartate + 81 L-alanine + 63 L-asparagine + 59 L-arginine + 82 L-threonine + 19 L-cysteine + 7 L-tryptophan + 33 L-methionine + 182 L-leucine + 76 L-valine + 98 L-isoleucine + 84 L-lysine + 54 L-proline + 20 L-histidine + 72 L-phenylalanine + 45 L-tyrosine  (cytoplasm)

16485. KLMA_30060 folding into c
   KLMA 30060 peptide → KLMA 30060 folding  (cytoplasm)

16486. KLMA_30060 Misfolding
   KLMA 30060 folding → KLMA 30060 misfolding  (cytoplasm)

16487. KLMA_30060 Misfolding
   KLMA 30060 misfolding → KLMA 30060 subunit  (cytoplasm)

16488. r_KLMA_30060_subunit_degradation
   306 ATP + 306 H2O + KLMA 30060 subunit → 306 H+ + 306 ADP + 306 phosphate + 13 L-glycine + 15 L-serine + 22 L-glutamate + 5 L-glutamine + 12 L-aspartate + 16 L-alanine + 7 L-asparagine + 13 L-arginine + 13 L-threonine + 3 L-cysteine + 2 L-tryptophan + 5 L-methionine + 22 L-leucine + 20 L-valine + 12 L-isoleucine + 27 L-lysine + 11 L-proline + 2 L-histidine + 9 L-phenylalanine + 8 L-tyrosine  (cytoplasm)

16489. KLMA_30066 folding into c
   KLMA 30066 peptide → KLMA 30066 folding  (cytoplasm)

16490. KLMA_30066 Misfolding
   KLMA 30066 folding → KLMA 30066 misfolding  (cytoplasm)

16491. KLMA_30066 Misfolding
   KLMA 30066 misfolding → KLMA 30066 subunit  (cytoplasm)

16492. r_KLMA_30066_subunit_degradation
   179 ATP + 179 H2O + KLMA 30066 subunit → 179 H+ + 179 ADP + 179 phosphate + 8 L-glycine + 10 L-serine + 5 L-glutamate + 7 L-glutamine + 4 L-aspartate + 19 L-alanine + 3 L-asparagine + 10 L-arginine + 8 L-threonine + 4 L-tryptophan + 2 L-methionine + 11 L-leucine + 17 L-valine + 6 L-isoleucine + 16 L-lysine + 4 L-proline + 3 L-phenylalanine + 2 L-tyrosine  (cytoplasm)

16493. KLMA_30115 folding into c
   KLMA 30115 peptide → KLMA 30115 folding  (cytoplasm)

16494. KLMA_30115 Misfolding
   KLMA 30115 folding → KLMA 30115 misfolding  (cytoplasm)

16495. KLMA_30115 Misfolding
   KLMA 30115 misfolding → KLMA 30115 subunit  (cytoplasm)

16496. r_KLMA_30115_subunit_degradation
   423 ATP + 423 H2O + KLMA 30115 subunit → 423 H+ + 423 ADP + 423 phosphate + 23 L-glycine + 32 L-serine + 14 L-glutamate + 9 L-glutamine + 23 L-aspartate + 32 L-alanine + 20 L-asparagine + 13 L-arginine + 19 L-threonine + L-cysteine + 11 L-tryptophan + 6 L-methionine + 25 L-leucine + 31 L-valine + 16 L-isoleucine + 16 L-lysine + 8 L-proline + 8 L-histidine + 11 L-phenylalanine + 9 L-tyrosine  (cytoplasm)

16497. KLMA_30116_Post_translation_PSTB_sec_Sgt2_Get4_Get5_complex
   KLMA 30116 peptide → KLMA 30116 translocate 1  (cytoplasm)

16498. KLMA_30116_Post_translation_PSTB_sec_Get3_complex
   ATP + H2O + KLMA 30116 translocate 1 → H+ + ADP + phosphate + KLMA 30116 translocate 2  (cytoplasm)

16499. KLMA_30184 folding into c
   KLMA 30184 peptide → KLMA 30184 folding  (cytoplasm)

16500. KLMA_30184 Misfolding
   KLMA 30184 folding → KLMA 30184 misfolding  (cytoplasm)

16501. KLMA_30184 Misfolding
   KLMA 30184 misfolding → KLMA 30184 subunit  (cytoplasm)

16502. r_KLMA_30184_subunit_degradation
   564 ATP + 564 H2O + KLMA 30184 subunit → 564 H+ + 564 ADP + 564 phosphate + 29 L-glycine + 28 L-serine + 38 L-glutamate + 15 L-glutamine + 32 L-aspartate + 23 L-alanine + 11 L-asparagine + 22 L-arginine + 24 L-threonine + 4 L-cysteine + 13 L-methionine + 47 L-leucine + 27 L-valine + 29 L-isoleucine + 43 L-lysine + 23 L-proline + 7 L-histidine + 10 L-phenylalanine + 10 L-tyrosine  (cytoplasm)

16503. KLMA_30219 folding into c
   KLMA 30219 peptide → KLMA 30219 folding  (cytoplasm)

16504. KLMA_30219 Misfolding
   KLMA 30219 folding → KLMA 30219 misfolding  (cytoplasm)

16505. KLMA_30219 Misfolding
   KLMA 30219 misfolding → KLMA 30219 subunit  (cytoplasm)

16506. r_KLMA_30219_subunit_degradation
   321 ATP + 321 H2O + KLMA 30219 subunit → 321 H+ + 321 ADP + 321 phosphate + 7 L-glycine + 16 L-serine + 17 L-glutamate + 17 L-glutamine + 11 L-aspartate + 15 L-alanine + 18 L-asparagine + 7 L-arginine + 10 L-threonine + 3 L-cysteine + 8 L-methionine + 24 L-leucine + 25 L-valine + 23 L-isoleucine + 30 L-lysine + 7 L-proline + L-histidine + 4 L-phenylalanine + 5 L-tyrosine  (cytoplasm)

16507. KLMA_30262 folding into c
   KLMA 30262 peptide → KLMA 30262 folding  (cytoplasm)

16508. KLMA_30262 Misfolding
   KLMA 30262 folding → KLMA 30262 misfolding  (cytoplasm)

16509. KLMA_30262 Misfolding
   KLMA 30262 misfolding → KLMA 30262 subunit  (cytoplasm)

16510. r_KLMA_30262_subunit_degradation
   442 ATP + 442 H2O + KLMA 30262 subunit → 442 H+ + 442 ADP + 442 phosphate + 16 L-glycine + 17 L-serine + 18 L-glutamate + 14 L-glutamine + 24 L-aspartate + 14 L-alanine + 14 L-asparagine + 14 L-arginine + 15 L-threonine + 5 L-cysteine + 5 L-tryptophan + 9 L-methionine + 37 L-leucine + 24 L-valine + 24 L-isoleucine + 31 L-lysine + 17 L-proline + 8 L-histidine + 13 L-phenylalanine + 22 L-tyrosine  (cytoplasm)

16511. KLMA_30264 folding into c
   KLMA 30264 peptide → KLMA 30264 folding  (cytoplasm)

16512. KLMA_30264 Misfolding
   KLMA 30264 folding → KLMA 30264 misfolding  (cytoplasm)

16513. KLMA_30264 Misfolding
   KLMA 30264 misfolding → KLMA 30264 subunit  (cytoplasm)

16514. r_KLMA_30264_subunit_degradation
   503 ATP + 503 H2O + KLMA 30264 subunit → 503 H+ + 503 ADP + 503 phosphate + 31 L-glycine + 21 L-serine + 18 L-glutamate + 8 L-glutamine + 17 L-aspartate + 31 L-alanine + 7 L-asparagine + 31 L-arginine + 29 L-threonine + L-cysteine + 7 L-tryptophan + 7 L-methionine + 22 L-leucine + 41 L-valine + 13 L-isoleucine + 45 L-lysine + 14 L-proline + 17 L-histidine + 15 L-phenylalanine + 13 L-tyrosine  (cytoplasm)

16515. KLMA_30457 folding into c
   KLMA 30457 peptide → KLMA 30457 folding  (cytoplasm)

16516. KLMA_30457 Misfolding
   KLMA 30457 folding → KLMA 30457 misfolding  (cytoplasm)

16517. KLMA_30457 Misfolding
   KLMA 30457 misfolding → KLMA 30457 subunit  (cytoplasm)

16518. r_KLMA_30457_subunit_degradation
   767 ATP + 767 H2O + KLMA 30457 subunit → 767 H+ + 767 ADP + 767 phosphate + 28 L-glycine + 47 L-serine + 21 L-glutamate + 50 L-glutamine + 24 L-aspartate + 33 L-alanine + 51 L-asparagine + 28 L-arginine + 44 L-threonine + 2 L-cysteine + 6 L-tryptophan + 24 L-methionine + 53 L-leucine + 41 L-valine + 26 L-isoleucine + 26 L-lysine + 37 L-proline + 7 L-histidine + 28 L-phenylalanine + 15 L-tyrosine  (cytoplasm)

16519. KLMA_30466 folding into c
   KLMA 30466 peptide → KLMA 30466 folding  (cytoplasm)

16520. KLMA_30466 Misfolding
   KLMA 30466 folding → KLMA 30466 misfolding  (cytoplasm)

16521. KLMA_30466 Misfolding
   KLMA 30466 misfolding → KLMA 30466 subunit  (cytoplasm)

16522. r_KLMA_30466_subunit_degradation
   568 ATP + 568 H2O + KLMA 30466 subunit → 568 H+ + 568 ADP + 568 phosphate + 35 L-glycine + 18 L-serine + 47 L-glutamate + 16 L-glutamine + 26 L-aspartate + 36 L-alanine + 13 L-asparagine + 31 L-arginine + 25 L-threonine + 2 L-cysteine + 16 L-methionine + 35 L-leucine + 21 L-valine + 35 L-isoleucine + 32 L-lysine + 20 L-proline + 4 L-histidine + 16 L-phenylalanine + 10 L-tyrosine  (cytoplasm)

16523. KLMA_30469 folding into c
   KLMA 30469 peptide → KLMA 30469 folding  (cytoplasm)

16524. KLMA_30469 Misfolding
   KLMA 30469 folding → KLMA 30469 misfolding  (cytoplasm)

16525. KLMA_30469 Misfolding
   KLMA 30469 misfolding → KLMA 30469 subunit  (cytoplasm)

16526. r_KLMA_30469_subunit_degradation
   435 ATP + 435 H2O + KLMA 30469 subunit → 435 H+ + 435 ADP + 435 phosphate + 16 L-glycine + 19 L-serine + 27 L-glutamate + 12 L-glutamine + 23 L-aspartate + 17 L-alanine + 31 L-asparagine + 7 L-arginine + 18 L-threonine + 3 L-cysteine + 2 L-tryptophan + 9 L-methionine + 36 L-leucine + 27 L-valine + 23 L-isoleucine + 30 L-lysine + 12 L-proline + 9 L-histidine + 8 L-phenylalanine + 7 L-tyrosine  (cytoplasm)

16527. KLMA_30478 folding into c
   KLMA 30478 peptide → KLMA 30478 folding  (cytoplasm)

16528. KLMA_30478 Misfolding
   KLMA 30478 folding → KLMA 30478 misfolding  (cytoplasm)

16529. KLMA_30478 Misfolding
   KLMA 30478 misfolding → KLMA 30478 subunit  (cytoplasm)

16530. r_KLMA_30478_subunit_degradation
   1214 ATP + 1214 H2O + KLMA 30478 subunit → 1214 H+ + 1214 ADP + 1214 phosphate + 57 L-glycine + 77 L-serine + 60 L-glutamate + 40 L-glutamine + 57 L-aspartate + 80 L-alanine + 41 L-asparagine + 27 L-arginine + 54 L-threonine + 8 L-cysteine + 5 L-tryptophan + 17 L-methionine + 107 L-leucine + 56 L-valine + 64 L-isoleucine + 72 L-lysine + 27 L-proline + 15 L-histidine + 36 L-phenylalanine + 35 L-tyrosine  (cytoplasm)

16531. KLMA_30493 folding into c
   KLMA 30493 peptide → KLMA 30493 folding  (cytoplasm)

16532. KLMA_30493 Misfolding
   KLMA 30493 folding → KLMA 30493 misfolding  (cytoplasm)

16533. KLMA_30493 Misfolding
   KLMA 30493 misfolding → KLMA 30493 subunit  (cytoplasm)

16534. r_KLMA_30493_subunit_degradation
   1186 ATP + 1186 H2O + KLMA 30493 subunit → 1186 H+ + 1186 ADP + 1186 phosphate + 56 L-glycine + 84 L-serine + 59 L-glutamate + 31 L-glutamine + 68 L-aspartate + 64 L-alanine + 58 L-asparagine + 44 L-arginine + 51 L-threonine + 8 L-cysteine + 14 L-tryptophan + 8 L-methionine + 85 L-leucine + 56 L-valine + 62 L-isoleucine + 43 L-lysine + 23 L-proline + 19 L-histidine + 56 L-phenylalanine + 25 L-tyrosine  (cytoplasm)

16535. KLMA_30594 folding into c
   KLMA 30594 peptide → KLMA 30594 folding  (cytoplasm)

16536. KLMA_30594 Misfolding
   KLMA 30594 folding → KLMA 30594 misfolding  (cytoplasm)

16537. KLMA_30594 Misfolding
   KLMA 30594 misfolding → KLMA 30594 subunit  (cytoplasm)

16538. r_KLMA_30594_subunit_degradation
   349 ATP + 349 H2O + KLMA 30594 subunit → 349 H+ + 349 ADP + 349 phosphate + 22 L-glycine + 21 L-serine + 26 L-glutamate + 5 L-glutamine + 22 L-aspartate + 24 L-alanine + 8 L-asparagine + 10 L-arginine + 10 L-threonine + 5 L-cysteine + 3 L-tryptophan + 4 L-methionine + 20 L-leucine + 19 L-valine + 12 L-isoleucine + 25 L-lysine + 9 L-proline + 6 L-histidine + 9 L-phenylalanine + 10 L-tyrosine  (cytoplasm)

16539. KLMA_30649 folding into c
   KLMA 30649 peptide → KLMA 30649 folding  (cytoplasm)

16540. KLMA_30649 Misfolding
   KLMA 30649 folding → KLMA 30649 misfolding  (cytoplasm)

16541. KLMA_30649 Misfolding
   KLMA 30649 misfolding → KLMA 30649 subunit  (cytoplasm)

16542. r_KLMA_30649_subunit_degradation
   370 ATP + 370 H2O + KLMA 30649 subunit → 370 H+ + 370 ADP + 370 phosphate + 25 L-glycine + 23 L-serine + 12 L-glutamate + 16 L-glutamine + 17 L-aspartate + 25 L-alanine + 11 L-asparagine + 8 L-arginine + 17 L-threonine + 4 L-cysteine + 3 L-tryptophan + 7 L-methionine + 25 L-leucine + 20 L-valine + 19 L-isoleucine + 21 L-lysine + 9 L-proline + 10 L-histidine + 6 L-phenylalanine + 8 L-tyrosine  (cytoplasm)

16543. KLMA_30664 folding into c
   KLMA 30664 peptide → KLMA 30664 folding  (cytoplasm)

16544. KLMA_30664 Misfolding
   KLMA 30664 folding → KLMA 30664 misfolding  (cytoplasm)

16545. KLMA_30664 Misfolding
   KLMA 30664 misfolding → KLMA 30664 subunit  (cytoplasm)

16546. r_KLMA_30664_subunit_degradation
   214 ATP + 214 H2O + KLMA 30664 subunit → 214 H+ + 214 ADP + 214 phosphate + 12 L-glycine + 10 L-serine + 12 L-glutamate + 6 L-glutamine + 7 L-aspartate + 16 L-alanine + 9 L-asparagine + 6 L-arginine + 6 L-threonine + L-cysteine + 3 L-methionine + 12 L-leucine + 13 L-valine + 14 L-isoleucine + 20 L-lysine + 11 L-proline + 2 L-histidine + 3 L-phenylalanine + 3 L-tyrosine  (cytoplasm)

16547. KLMA_30712 folding into c
   KLMA 30712 peptide → KLMA 30712 folding  (cytoplasm)

16548. KLMA_30712 Misfolding
   KLMA 30712 folding → KLMA 30712 misfolding  (cytoplasm)

16549. KLMA_30712 Misfolding
   KLMA 30712 misfolding → KLMA 30712 subunit  (cytoplasm)

16550. r_KLMA_30712_subunit_degradation
   172 ATP + 172 H2O + KLMA 30712 subunit → 172 H+ + 172 ADP + 172 phosphate + 9 L-glycine + 9 L-serine + 7 L-glutamate + 6 L-glutamine + 7 L-aspartate + 6 L-alanine + 5 L-asparagine + 10 L-arginine + 10 L-threonine + 5 L-cysteine + 2 L-methionine + 14 L-leucine + 5 L-valine + 9 L-isoleucine + 17 L-lysine + 6 L-proline + 2 L-histidine + L-phenylalanine + 4 L-tyrosine  (cytoplasm)

16551. KLMA_40039 folding into c
   KLMA 40039 peptide → KLMA 40039 folding  (cytoplasm)

16552. KLMA_40039 Misfolding
   KLMA 40039 folding → KLMA 40039 misfolding  (cytoplasm)

16553. KLMA_40039 Misfolding
   KLMA 40039 misfolding → KLMA 40039 subunit  (cytoplasm)

16554. r_KLMA_40039_subunit_degradation
   101 ATP + 101 H2O + KLMA 40039 subunit → 101 H+ + 101 ADP + 101 phosphate + 2 L-glycine + 3 L-serine + 3 L-glutamate + 3 L-glutamine + 3 L-aspartate + 7 L-alanine + 7 L-asparagine + 5 L-arginine + 4 L-threonine + 2 L-methionine + 10 L-leucine + 4 L-valine + 5 L-isoleucine + 13 L-lysine + 2 L-proline + 4 L-phenylalanine + 2 L-tyrosine  (cytoplasm)

16555. KLMA_40080 folding into c
   KLMA 40080 peptide → KLMA 40080 folding  (cytoplasm)

16556. KLMA_40080 Misfolding
   KLMA 40080 folding → KLMA 40080 misfolding  (cytoplasm)

16557. KLMA_40080 Misfolding
   KLMA 40080 misfolding → KLMA 40080 subunit  (cytoplasm)

16558. r_KLMA_40080_subunit_degradation
   265 ATP + 265 H2O + KLMA 40080 subunit → 265 H+ + 265 ADP + 265 phosphate + 13 L-glycine + 10 L-serine + 7 L-glutamate + 11 L-glutamine + 5 L-aspartate + 14 L-alanine + 12 L-asparagine + 32 L-arginine + 9 L-threonine + L-cysteine + 5 L-tryptophan + 2 L-methionine + 13 L-leucine + 15 L-valine + 6 L-isoleucine + 22 L-lysine + 6 L-proline + 6 L-histidine + 4 L-phenylalanine + 12 L-tyrosine  (cytoplasm)

16559. KLMA_40094 folding into c
   KLMA 40094 peptide → KLMA 40094 folding  (cytoplasm)

16560. KLMA_40094 Misfolding
   KLMA 40094 folding → KLMA 40094 misfolding  (cytoplasm)

16561. KLMA_40094 Misfolding
   KLMA 40094 misfolding → KLMA 40094 subunit  (cytoplasm)

16562. r_KLMA_40094_subunit_degradation
   196 ATP + 196 H2O + KLMA 40094 subunit → 196 H+ + 196 ADP + 196 phosphate + 9 L-glycine + 15 L-serine + 7 L-glutamate + 3 L-glutamine + 4 L-aspartate + 13 L-alanine + 6 L-asparagine + 13 L-arginine + 5 L-threonine + 2 L-tryptophan + 4 L-methionine + 14 L-leucine + 10 L-valine + 12 L-isoleucine + 15 L-lysine + 7 L-proline + 4 L-histidine + 3 L-phenylalanine + 6 L-tyrosine  (cytoplasm)

16563. KLMA_40189 folding into c
   KLMA 40189 peptide → KLMA 40189 folding  (cytoplasm)

16564. KLMA_40189 Misfolding
   KLMA 40189 folding → KLMA 40189 misfolding  (cytoplasm)

16565. KLMA_40189 Misfolding
   KLMA 40189 misfolding → KLMA 40189 subunit  (cytoplasm)

16566. r_KLMA_40189_subunit_degradation
   87 ATP + 87 H2O + KLMA 40189 subunit → 87 H+ + 87 ADP + 87 phosphate + 6 L-glycine + 3 L-serine + 6 L-glutamate + L-glutamine + 3 L-aspartate + 2 L-alanine + L-asparagine + 10 L-arginine + 7 L-threonine + 3 L-methionine + 6 L-leucine + 10 L-valine + 3 L-isoleucine + 4 L-lysine + 2 L-proline + L-phenylalanine  (cytoplasm)

16567. KLMA_40274 folding into c
   KLMA 40274 peptide → KLMA 40274 folding  (cytoplasm)

16568. KLMA_40274 Misfolding
   KLMA 40274 folding → KLMA 40274 misfolding  (cytoplasm)

16569. KLMA_40274 Misfolding
   KLMA 40274 misfolding → KLMA 40274 subunit  (cytoplasm)

16570. r_KLMA_40274_subunit_degradation
   1914 ATP + 1914 H2O + KLMA 40274 subunit → 1914 H+ + 1914 ADP + 1914 phosphate + 84 L-glycine + 121 L-serine + 114 L-glutamate + 62 L-glutamine + 85 L-aspartate + 79 L-alanine + 73 L-asparagine + 74 L-arginine + 55 L-threonine + 5 L-cysteine + 13 L-tryptophan + 31 L-methionine + 133 L-leucine + 84 L-valine + 93 L-isoleucine + 123 L-lysine + 75 L-proline + 36 L-histidine + 77 L-phenylalanine + 57 L-tyrosine  (cytoplasm)

16571. KLMA_40393 folding into c
   KLMA 40393 peptide → KLMA 40393 folding  (cytoplasm)

16572. KLMA_40393 Misfolding
   KLMA 40393 folding → KLMA 40393 misfolding  (cytoplasm)

16573. KLMA_40393 Misfolding
   KLMA 40393 misfolding → KLMA 40393 subunit  (cytoplasm)

16574. r_KLMA_40393_subunit_degradation
   184 ATP + 184 H2O + KLMA 40393 subunit → 184 H+ + 184 ADP + 184 phosphate + 5 L-glycine + 7 L-serine + 5 L-glutamate + 3 L-glutamine + 6 L-aspartate + 17 L-alanine + 8 L-asparagine + 7 L-arginine + 12 L-threonine + 3 L-methionine + 12 L-leucine + 14 L-valine + 6 L-isoleucine + 21 L-lysine + 6 L-proline + L-histidine + 2 L-phenylalanine + 8 L-tyrosine  (cytoplasm)

16575. KLMA_40405 folding into c
   KLMA 40405 peptide → KLMA 40405 folding  (cytoplasm)

16576. KLMA_40405 Misfolding
   KLMA 40405 folding → KLMA 40405 misfolding  (cytoplasm)

16577. KLMA_40405 Misfolding
   KLMA 40405 misfolding → KLMA 40405 subunit  (cytoplasm)

16578. r_KLMA_40405_subunit_degradation
   175 ATP + 175 H2O + KLMA 40405 subunit → 175 H+ + 175 ADP + 175 phosphate + 10 L-glycine + 8 L-serine + 7 L-glutamate + 5 L-glutamine + 6 L-aspartate + 15 L-alanine + 6 L-asparagine + 14 L-arginine + 4 L-threonine + 2 L-methionine + 9 L-leucine + 13 L-valine + 4 L-isoleucine + 18 L-lysine + 3 L-proline + L-histidine + 7 L-phenylalanine + 4 L-tyrosine  (cytoplasm)

16579. KLMA_40415 folding into c
   KLMA 40415 peptide → KLMA 40415 folding  (cytoplasm)

16580. KLMA_40415 Misfolding
   KLMA 40415 folding → KLMA 40415 misfolding  (cytoplasm)

16581. KLMA_40415 Misfolding
   KLMA 40415 misfolding → KLMA 40415 subunit  (cytoplasm)

16582. r_KLMA_40415_subunit_degradation
   903 ATP + 903 H2O + KLMA 40415 subunit → 903 H+ + 903 ADP + 903 phosphate + 36 L-glycine + 75 L-serine + 38 L-glutamate + 48 L-glutamine + 42 L-aspartate + 40 L-alanine + 59 L-asparagine + 26 L-arginine + 33 L-threonine + 10 L-cysteine + 3 L-tryptophan + 18 L-methionine + 44 L-leucine + 32 L-valine + 24 L-isoleucine + 51 L-lysine + 32 L-proline + 43 L-histidine + 21 L-phenylalanine + 21 L-tyrosine  (cytoplasm)

16583. KLMA_40432 folding into c
   KLMA 40432 peptide → KLMA 40432 folding  (cytoplasm)

16584. KLMA_40432 Misfolding
   KLMA 40432 folding → KLMA 40432 misfolding  (cytoplasm)

16585. KLMA_40432 Misfolding
   KLMA 40432 misfolding → KLMA 40432 subunit  (cytoplasm)

16586. r_KLMA_40432_subunit_degradation
   669 ATP + 669 H2O + KLMA 40432 subunit → 669 H+ + 669 ADP + 669 phosphate + 16 L-glycine + 32 L-serine + 42 L-glutamate + 32 L-glutamine + 36 L-aspartate + 30 L-alanine + 24 L-asparagine + 29 L-arginine + 30 L-threonine + 15 L-cysteine + 6 L-tryptophan + 15 L-methionine + 46 L-leucine + 40 L-valine + 29 L-isoleucine + 30 L-lysine + 17 L-proline + 13 L-histidine + 17 L-phenylalanine + 17 L-tyrosine  (cytoplasm)

16587. KLMA_40443 folding into c
   KLMA 40443 peptide → KLMA 40443 folding  (cytoplasm)

16588. KLMA_40443 Misfolding
   KLMA 40443 folding → KLMA 40443 misfolding  (cytoplasm)

16589. KLMA_40443 Misfolding
   KLMA 40443 misfolding → KLMA 40443 subunit  (cytoplasm)

16590. r_KLMA_40443_subunit_degradation
   263 ATP + 263 H2O + KLMA 40443 subunit → 263 H+ + 263 ADP + 263 phosphate + 7 L-glycine + 9 L-serine + 13 L-glutamate + 8 L-glutamine + 7 L-aspartate + 18 L-alanine + 9 L-asparagine + 14 L-arginine + 9 L-threonine + L-cysteine + L-tryptophan + 2 L-methionine + 29 L-leucine + 15 L-valine + 7 L-isoleucine + 22 L-lysine + 10 L-proline + 3 L-histidine + 15 L-phenylalanine + 5 L-tyrosine  (cytoplasm)

16591. KLMA_40444 folding into c
   KLMA 40444 peptide → KLMA 40444 folding  (cytoplasm)

16592. KLMA_40444 Misfolding
   KLMA 40444 folding → KLMA 40444 misfolding  (cytoplasm)

16593. KLMA_40444 Misfolding
   KLMA 40444 misfolding → KLMA 40444 subunit  (cytoplasm)

16594. r_KLMA_40444_subunit_degradation
   542 ATP + 542 H2O + KLMA 40444 subunit → 542 H+ + 542 ADP + 542 phosphate + 24 L-glycine + 23 L-serine + 73 L-glutamate + 10 L-glutamine + 43 L-aspartate + 26 L-alanine + 11 L-asparagine + 10 L-arginine + 19 L-threonine + L-cysteine + L-tryptophan + 5 L-methionine + 27 L-leucine + 26 L-valine + 18 L-isoleucine + 52 L-lysine + 26 L-proline + L-histidine + 11 L-phenylalanine + 11 L-tyrosine  (cytoplasm)

16595. KLMA_40452 folding into c
   KLMA 40452 peptide → KLMA 40452 folding  (cytoplasm)

16596. KLMA_40452 Misfolding
   KLMA 40452 folding → KLMA 40452 misfolding  (cytoplasm)

16597. KLMA_40452 Misfolding
   KLMA 40452 misfolding → KLMA 40452 subunit  (cytoplasm)

16598. r_KLMA_40452_subunit_degradation
   148 ATP + 148 H2O + KLMA 40452 subunit → 148 H+ + 148 ADP + 148 phosphate + 6 L-glycine + 4 L-serine + 9 L-glutamate + 2 L-glutamine + 7 L-aspartate + 8 L-alanine + 4 L-asparagine + 11 L-arginine + 4 L-threonine + L-tryptophan + 4 L-methionine + 9 L-leucine + 13 L-valine + 5 L-isoleucine + 14 L-lysine + 5 L-proline + 3 L-histidine + 4 L-phenylalanine + 2 L-tyrosine  (cytoplasm)

16599. KLMA_40465 folding into c
   KLMA 40465 peptide → KLMA 40465 folding  (cytoplasm)

16600. KLMA_40465 Misfolding
   KLMA 40465 folding → KLMA 40465 misfolding  (cytoplasm)

16601. KLMA_40465 Misfolding
   KLMA 40465 misfolding → KLMA 40465 subunit  (cytoplasm)

16602. r_KLMA_40465_subunit_degradation
   1011 ATP + 1011 H2O + KLMA 40465 subunit → 1011 H+ + 1011 ADP + 1011 phosphate + 52 L-glycine + 70 L-serine + 59 L-glutamate + 18 L-glutamine + 49 L-aspartate + 60 L-alanine + 31 L-asparagine + 38 L-arginine + 40 L-threonine + 11 L-cysteine + L-tryptophan + 18 L-methionine + 80 L-leucine + 51 L-valine + 60 L-isoleucine + 53 L-lysine + 42 L-proline + 9 L-histidine + 23 L-phenylalanine + 14 L-tyrosine  (cytoplasm)

16603. KLMA_40482 folding into c
   KLMA 40482 peptide → KLMA 40482 folding  (cytoplasm)

16604. KLMA_40482 Misfolding
   KLMA 40482 folding → KLMA 40482 misfolding  (cytoplasm)

16605. KLMA_40482 Misfolding
   KLMA 40482 misfolding → KLMA 40482 subunit  (cytoplasm)

16606. r_KLMA_40482_subunit_degradation
   339 ATP + 339 H2O + KLMA 40482 subunit → 339 H+ + 339 ADP + 339 phosphate + 24 L-glycine + 7 L-serine + 11 L-glutamate + 3 L-glutamine + 16 L-aspartate + 14 L-alanine + 10 L-asparagine + 25 L-arginine + 16 L-threonine + L-cysteine + 2 L-tryptophan + 4 L-methionine + 25 L-leucine + 24 L-valine + 15 L-isoleucine + 24 L-lysine + 13 L-proline + 11 L-histidine + 10 L-phenylalanine + 7 L-tyrosine  (cytoplasm)

16607. KLMA_40493 folding into c
   KLMA 40493 peptide → KLMA 40493 folding  (cytoplasm)

16608. KLMA_40493 Misfolding
   KLMA 40493 folding → KLMA 40493 misfolding  (cytoplasm)

16609. KLMA_40493 Misfolding
   KLMA 40493 misfolding → KLMA 40493 subunit  (cytoplasm)

16610. r_KLMA_40493_subunit_degradation
   322 ATP + 322 H2O + KLMA 40493 subunit → 322 H+ + 322 ADP + 322 phosphate + 14 L-glycine + 19 L-serine + 23 L-glutamate + 14 L-glutamine + 12 L-aspartate + 19 L-alanine + 17 L-asparagine + 14 L-arginine + 15 L-threonine + L-cysteine + 7 L-methionine + 22 L-leucine + 18 L-valine + 16 L-isoleucine + 10 L-lysine + 9 L-proline + 4 L-histidine + 12 L-phenylalanine + 3 L-tyrosine  (cytoplasm)

16611. KLMA_40522 signal peptide recognition
   KLMA 40522 peptide → KLMA 40522 translocate 1  (cytoplasm)

16612. KLMA_40522 signal peptide recognition
   KLMA 40522 translocate 1 → KLMA 40522 translocate 2  (cytoplasm)

16613. Biding of KLMA_40522-SRPC-SRC to the translocator SEC61C SRCPC and SRC dissociation
   2 H2O + 2 GTP + KLMA 40522 translocate 2 → H+ + 2 phosphate + 2 GDP + KLMA 40522 translocate 3  (cytoplasm)

16614. Biding of KLMA_40522-SRPC-SRC to the translocator SEC61C alternative SRCPC and SRC dissociation
   2 H2O + 2 GTP + KLMA 40522 translocate 2 → H+ + 2 phosphate + 2 GDP + KLMA 40522 translocate 3  (cytoplasm)

16615. KLMA_40530 folding into c
   KLMA 40530 peptide → KLMA 40530 folding  (cytoplasm)

16616. KLMA_40530 Misfolding
   KLMA 40530 folding → KLMA 40530 misfolding  (cytoplasm)

16617. KLMA_40530 Misfolding
   KLMA 40530 misfolding → KLMA 40530 subunit  (cytoplasm)

16618. r_KLMA_40530_subunit_degradation
   227 ATP + 227 H2O + KLMA 40530 subunit → 227 H+ + 227 ADP + 227 phosphate + 11 L-glycine + 14 L-serine + 4 L-glutamate + 17 L-glutamine + 10 L-aspartate + 9 L-alanine + 11 L-asparagine + 5 L-arginine + 11 L-threonine + 3 L-cysteine + 2 L-tryptophan + 6 L-methionine + 13 L-leucine + 17 L-valine + 9 L-isoleucine + 8 L-lysine + 9 L-proline + 4 L-histidine + 10 L-phenylalanine + 3 L-tyrosine  (cytoplasm)

16619. KLMA_40558 folding into c
   KLMA 40558 peptide → KLMA 40558 folding  (cytoplasm)

16620. KLMA_40558 Misfolding
   KLMA 40558 folding → KLMA 40558 misfolding  (cytoplasm)

16621. KLMA_40558 Misfolding
   KLMA 40558 misfolding → KLMA 40558 subunit  (cytoplasm)

16622. r_KLMA_40558_subunit_degradation
   282 ATP + 282 H2O + KLMA 40558 subunit → 282 H+ + 282 ADP + 282 phosphate + 9 L-glycine + 16 L-serine + 9 L-glutamate + 8 L-glutamine + 12 L-aspartate + 12 L-alanine + 13 L-asparagine + 8 L-arginine + 8 L-threonine + 4 L-cysteine + L-tryptophan + 6 L-methionine + 27 L-leucine + 23 L-valine + 8 L-isoleucine + 29 L-lysine + 9 L-proline + 2 L-histidine + 8 L-phenylalanine + 6 L-tyrosine  (cytoplasm)

16623. KLMA_40577 folding into c
   KLMA 40577 peptide → KLMA 40577 folding  (cytoplasm)

16624. KLMA_40577 Misfolding
   KLMA 40577 folding → KLMA 40577 misfolding  (cytoplasm)

16625. KLMA_40577 Misfolding
   KLMA 40577 misfolding → KLMA 40577 subunit  (cytoplasm)

16626. r_KLMA_40577_subunit_degradation
   189 ATP + 189 H2O + KLMA 40577 subunit → 189 H+ + 189 ADP + 189 phosphate + 10 L-glycine + 5 L-serine + 7 L-glutamate + 8 L-glutamine + 8 L-aspartate + 6 L-alanine + 9 L-asparagine + 17 L-arginine + 9 L-threonine + L-cysteine + 2 L-tryptophan + 3 L-methionine + 16 L-leucine + 11 L-valine + 8 L-isoleucine + 11 L-lysine + 2 L-proline + 7 L-histidine + 3 L-phenylalanine + 4 L-tyrosine  (cytoplasm)

16627. KLMA_40581 folding into c
   KLMA 40581 peptide → KLMA 40581 folding  (cytoplasm)

16628. KLMA_40581 Misfolding
   KLMA 40581 folding → KLMA 40581 misfolding  (cytoplasm)

16629. KLMA_40581 Misfolding
   KLMA 40581 misfolding → KLMA 40581 subunit  (cytoplasm)

16630. r_KLMA_40581_subunit_degradation
   176 ATP + 176 H2O + KLMA 40581 subunit → 176 H+ + 176 ADP + 176 phosphate + 4 L-glycine + 12 L-serine + 8 L-glutamate + 7 L-glutamine + 7 L-aspartate + 7 L-alanine + 6 L-asparagine + 14 L-arginine + 9 L-threonine + L-cysteine + 4 L-methionine + 14 L-leucine + 10 L-valine + 7 L-isoleucine + 13 L-lysine + 4 L-proline + 2 L-histidine + 3 L-phenylalanine + 5 L-tyrosine  (cytoplasm)

16631. KLMA_40609 folding into c
   KLMA 40609 peptide → KLMA 40609 folding  (cytoplasm)

16632. KLMA_40609 Misfolding
   KLMA 40609 folding → KLMA 40609 misfolding  (cytoplasm)

16633. KLMA_40609 Misfolding
   KLMA 40609 misfolding → KLMA 40609 subunit  (cytoplasm)

16634. r_KLMA_40609_subunit_degradation
   512 ATP + 512 H2O + KLMA 40609 subunit → 512 H+ + 512 ADP + 512 phosphate + 13 L-glycine + 27 L-serine + 29 L-glutamate + 26 L-glutamine + 31 L-aspartate + 16 L-alanine + 18 L-asparagine + 17 L-arginine + 17 L-threonine + 3 L-cysteine + 5 L-tryptophan + 5 L-methionine + 55 L-leucine + 22 L-valine + 29 L-isoleucine + 30 L-lysine + 9 L-proline + 9 L-histidine + 21 L-phenylalanine + 13 L-tyrosine  (cytoplasm)

16635. KLMA_50008 folding into c
   KLMA 50008 peptide → KLMA 50008 folding  (cytoplasm)

16636. KLMA_50008 Misfolding
   KLMA 50008 folding → KLMA 50008 misfolding  (cytoplasm)

16637. KLMA_50008 Misfolding
   KLMA 50008 misfolding → KLMA 50008 subunit  (cytoplasm)

16638. r_KLMA_50008_subunit_degradation
   174 ATP + 174 H2O + KLMA 50008 subunit → 174 H+ + 174 ADP + 174 phosphate + 11 L-glycine + 7 L-serine + 13 L-glutamate + 8 L-glutamine + 8 L-aspartate + 13 L-alanine + 4 L-asparagine + 7 L-arginine + 6 L-threonine + 2 L-tryptophan + 2 L-methionine + 16 L-leucine + 20 L-valine + 5 L-isoleucine + 8 L-lysine + 2 L-proline + 2 L-histidine + L-phenylalanine  (cytoplasm)

16639. KLMA_50072 folding into c
   KLMA 50072 peptide → KLMA 50072 folding  (cytoplasm)

16640. KLMA_50072 Misfolding
   KLMA 50072 folding → KLMA 50072 misfolding  (cytoplasm)

16641. KLMA_50072 Misfolding
   KLMA 50072 misfolding → KLMA 50072 subunit  (cytoplasm)

16642. r_KLMA_50072_subunit_degradation
   540 ATP + 540 H2O + KLMA 50072 subunit → 540 H+ + 540 ADP + 540 phosphate + 18 L-glycine + 18 L-serine + 67 L-glutamate + 26 L-glutamine + 22 L-aspartate + 27 L-alanine + 20 L-asparagine + 19 L-arginine + 20 L-threonine + 6 L-cysteine + 3 L-tryptophan + 11 L-methionine + 36 L-leucine + 17 L-valine + 12 L-isoleucine + 45 L-lysine + 13 L-proline + 9 L-histidine + 13 L-phenylalanine + 15 L-tyrosine  (cytoplasm)

16643. KLMA_50143 folding into c
   KLMA 50143 peptide → KLMA 50143 folding  (cytoplasm)

16644. KLMA_50143 Misfolding
   KLMA 50143 folding → KLMA 50143 misfolding  (cytoplasm)

16645. KLMA_50143 Misfolding
   KLMA 50143 misfolding → KLMA 50143 subunit  (cytoplasm)

16646. r_KLMA_50143_subunit_degradation
   525 ATP + 525 H2O + KLMA 50143 subunit → 525 H+ + 525 ADP + 525 phosphate + 26 L-glycine + 26 L-serine + 34 L-glutamate + 14 L-glutamine + 21 L-aspartate + 23 L-alanine + 14 L-asparagine + 26 L-arginine + 18 L-threonine + 4 L-cysteine + 14 L-methionine + 36 L-leucine + 41 L-valine + 30 L-isoleucine + 36 L-lysine + 16 L-proline + 8 L-histidine + 11 L-phenylalanine + 7 L-tyrosine  (cytoplasm)